A KEGG organism pathway
Organism: Streptomyces akebiae (Prokaryotes > Bacteria > Actinomycetota > Streptomyces)
The steps and any description are KEGG's general ones. This genome's genes are matched to them by orthology.

Reaction sequence 1
(1) Sulfate => Adenylyl sulfate. ATP + Sulfate <=> Diphosphate + Adenylyl sulfate (R00529, EC 2.7.7.4). Catalysed by sulfate adenylyltransferase subunit 1: K1J60_10250, K1J60_11210; sulfate adenylyltransferase subunit 2: cysD (K1J60_10245), cysD (K1J60_11205).
(2) Adenylyl sulfate => 3'-Phosphoadenylyl sulfate. ATP + Adenylyl sulfate <=> ADP + 3'-Phosphoadenylyl sulfate (R00509, EC 2.7.1.25). Catalysed by adenylylsulfate kinase: cysC (K1J60_10240), cysC (K1J60_11200).
(3) 3'-Phosphoadenylyl sulfate => Sulfite. Thioredoxin + 3'-Phosphoadenylyl sulfate <=> Thioredoxin disulfide + Sulfite + Adenosine 3',5'-bisphosphate (R02021, EC 1.8.4.8). Catalysed by phosphoadenosine phosphosulfate reductase: K1J60_10235.
(4) Sulfite => Hydrogen sulfide. Hydrogen sulfide + 3 NADP+ + 3 H2O <=> Sulfite + 3 NADPH + 3 H+ (R00858, EC 1.8.1.2). Catalysed by sulfite reductase (NADPH) flavoprotein alpha-component: K1J60_11340. Alternatively: Hydrogen sulfide + 6 Oxidized ferredoxin + 3 H2O <=> Sulfite + 6 Reduced ferredoxin + 6 H+ (R00859, EC 1.8.7.1). Catalysed by sulfite reductase (ferredoxin): K1J60_10225.

The pathway described above: Sulfur cycle - Streptomyces akebiae
KEGG pathway sakb01320
Class: Pathway map

Modules complete in this genome
  Assimilatory sulfate reduction, sulfate => H2S (M00176)
